One subsystem of 1262924.0 (lanl/friendlyNets), a genome-scale metabolic model of Prevotella sp. CAG:279: 8 reactions and 6 genes.
The model file names no subsystems; reactions are grouped by the subsystem or pathway that their identifiers have in BiGG, VMH, KEGG or MetaCyc, so a group may be only a fragment of its pathway.

- NADP + 5-Methyltetrahydrofolate <-> NADPH + 5-10-Methylenetetrahydrofolate + H+ in the cytosol. 5-methyltetrahydrofolate:NADP+ oxidoreductase (EC 1.5.1.20), encoded by CDE41141.1.
- NADP + 5-10-Methylenetetrahydrofolate <-> 5-10-Methenyltetrahydrofolate + NADPH in the cytosol. 5,10-methylenetetrahydrofolate:NADP+ oxidoreductase (EC 1.5.1.5), encoded by CDE40638.1.
- H2O + 5-10-Methenyltetrahydrofolate <-> H+ + 10-Formyltetrahydrofolate in the cytosol. 5,10-Methenyltetrahydrofolate 5-hydrolase(decyclizing) (EC 3.5.4.9), encoded by CDE40638.1.
- H2O + 5-10-Methenyltetrahydrofolate <-> H+ + 5-Formyltetrahydrofolate in the cytosol. S-Aminomethyldihydrolipoylprotein:(6S)-tetrahydrofolate aminomethyltransferase (ammonia-forming) (EC 2.1.2.10), encoded by CDE40591.1.
- 5-Formyltetrahydrofolate + ATP -> ADP + Phosphate + 5-10-Methenyltetrahydrofolate in the cytosol. 5-Formyltetrahydrofolate cyclo-ligase (ADP-forming) (EC 6.3.3.2), encoded by CDE40932.1.
- ATP + Formate + Tetrahydrofolate -> ADP + Phosphate + 10-Formyltetrahydrofolate in the cytosol. Formate:tetrahydrofolate ligase (ADP-forming) (EC 6.3.4.3), encoded by CDE39827.1.
- NADP + Tetrahydrofolate <-> NADPH + H+ + Dihydrofolate in the cytosol. 5,6,7,8-Tetrahydrofolate:NADP+ oxidoreductase (EC 1.5.1.3), encoded by CDE40757.1.
- Dihydrofolate + NADP <-> Folate + NADPH + H+ in the cytosol. Dihydrofolate:NADP+ oxidoreductase (EC 1.5.1.3), encoded by CDE40757.1.

Genes: CDE41141.1, CDE40638.1, CDE40932.1, CDE39827.1, CDE40591.1, CDE40757.1

Subsystem: One carbon pool by folate